Path2Models BMID000000141284: Purine metabolism
Organism: Dehalococcoides sp. (strain BAV1)
71 reactions and 65 genes.
The model assigns no subsystems; reactions are grouped by the KEGG pathway of their KEGG reaction, so a group may be only a fragment of its pathway. Arrows are two-way because the pipeline did not curate directions.

1. ATP:D-ribose-5-phosphate diphosphotransferase (MNXR55861_i), EC 2.7.6.1
   H(+) + AMP + 5-phosphoribosyl diphosphate <-> ATP + D-ribose 5-phosphate  (intracellular)
   Genes: DehaBAV1_0412 or MetaCyc_GH6D_420_MONOMER

2. ADP-ribose ribophosphohydrolase (MNXR54983_i), EC 3.6.1.-, 3.6.1.13, 3.6.1.21, 3.6.1.53
   H2O + ADP-D-ribose <-> 2 H(+) + AMP + D-ribose 5-phosphate  (intracellular)
   Genes: DehaBAV1_0433

3. 5'-Inosinate phosphoribohydrolase (MNXR56494_i), EC 3.2.2.12
   hypoxanthine + D-ribose 5-phosphate <-> IMP(2-) + H2O  (intracellular)
   Genes: DehaBAV1_0677 or DehaBAV1_0718

4. IMP:L-aspartate ligase (GDP-forming) (MNXR54990_i), EC 6.3.4.4
   H(+) + IMP(2-) + L-aspartate(1-) + GTP <-> 2 H(+) + GDP(2-) + N(6)-(1,2-dicarboxylatoethyl)-AMP(4-) + phosphate  (intracellular)
   Genes: DehaBAV1_0867 or MetaCyc_GH6D_894_MONOMER

5. N6-(1,2-dicarboxyethyl)AMP AMP-lyase (fumarate-forming) (MNXR514_i), EC 4.3.2.2
   AMP + fumarate(2-) <-> N(6)-(1,2-dicarboxylatoethyl)-AMP(4-)  (intracellular)
   Genes: DehaBAV1_0759 or MetaCyc_GH6D_782_MONOMER

6. 2'-Deoxyguanosine 5'-diphosphate:oxidized-thioredoxin 2'-oxidoreductase (MNXR55888_i), EC 1.17.4.1
   thioredoxin + GDP(2-) <-> thioredoxin disulfide + H2O + dGDP  (intracellular)
   Genes: DehaBAV1_0324 or DehaBAV1_0596 or MetaCyc_GH6D_605_MONOMER

7. ATP:dGMP phosphotransferase (MNXR55214_i), EC 2.7.4.12, 2.7.4.8
   dGDP + ADP <-> ATP + dGMP(2-)  (intracellular)
   Genes: DehaBAV1_0032

8. 2'-Deoxyguanosine 5'-monophosphate phosphohydrolase (MNXR3881_i), EC 3.1.3.2, 3.1.3.31, 3.1.3.5, 3.1.3.6, 3.6.1.11
   H2O + dGMP(2-) <-> 2'-deoxyguanosine + phosphate  (intracellular)
   Genes: DehaBAV1_0723

9. dGTP triphosphohydrolase (MNXR3905_i), EC 3.1.5.1
   H2O + dGTP(3-) <-> H(+) + triphosphate(4-) + 2'-deoxyguanosine  (intracellular)
   Genes: DehaBAV1_0528

10. ATP:deoxyguanosine 5'-phosphotransferase (MNXR1527_i), EC 2.7.1.113, 2.7.1.74
   H(+) + dGMP(2-) + ADP <-> ATP + 2'-deoxyguanosine  (intracellular)
   Genes: DehaBAV1_0723

11. 2'-Deoxyguanosine 5'-triphosphate diphosphohydrolase (MNXR3894_i), EC 3.5.4.25, 3.6.1.-, 3.6.1.19, 3.6.1.23, 3.6.1.55, 3.6.1.56
   H2O + dGTP(3-) <-> H(+) + diphosphate(3-) + dGMP(2-)  (intracellular)
   Genes: DehaBAV1_1035

12. 5-phosphoribosylamine:diphosphate phospho-alpha-D-ribosyltransferase (glutamate-amidating) (MNXR55597_i), EC 2.4.2.14
   H2O + L-glutamine zwitterion + 5-phosphoribosyl diphosphate <-> diphosphate(3-) + 5-phosphonato-D-ribosylaminium(1-) + L-glutamate  (intracellular)
   Genes: DehaBAV1_1222 or MetaCyc_GH6D_1260_MONOMER

13. Xanthosine-5'-phosphate:L-glutamine amido-ligase (AMP-forming) (MNXR32727_i), EC 6.3.4.1, 6.3.5.2
   H2O + 5'-xanthylate(2-) + ATP + L-glutamine zwitterion <-> 2 H(+) + diphosphate(3-) + GMP(3-) + AMP + L-glutamate  (intracellular)
   Genes: DehaBAV1_0755 or MetaCyc_GH6D_582_MONOMER or MetaCyc_GH6D_778_MONOMER

14. 5'-Phosphoribosylformylglycinamide:L-glutamine amido-ligase (ADP-forming) (MNXR55855_i), EC 6.3.5.3
   H2O + ATP + L-glutamine zwitterion + N(2)-formyl-N(1)-(5-phospho-D-ribosyl)glycinamide(2-) <-> H(+) + 2-(Formamido)-N1-(5-prime-phosphoribosyl)acetamidine + ADP + L-glutamate + phosphate  (intracellular)
   Genes: DehaBAV1_0360 or DehaBAV1_0361 or MetaCyc_GH6D_366_MONOMER or MetaCyc_GH6D_367_MONOMER

15. 2-(Formamido)-N1-(5-phosphoribosyl)acetamidine cyclo-ligase (ADP-forming) (MNXR55853_i), EC 6.3.3.1
   H(+) + ATP + 2-(Formamido)-N1-(5-prime-phosphoribosyl)acetamidine <-> H(+) + 5-amino-1-(5-phosphonato-D-ribosyl)imidazol-3-ium + ADP + phosphate  (intracellular)
   Genes: DehaBAV1_1223 or MetaCyc_GH6D_1261_MONOMER

16. 1-(5-phospho-D-ribosyl)-5-amino-4-imidazolecarboxylate carboxy-lyase (MNXR592_i), EC 4.1.1.21
   2 H(+) + 5-amino-1-(5-phosphonato-D-ribosyl)imidazole-4-carboxylate <-> CO(2) + 5-amino-1-(5-phosphonato-D-ribosyl)imidazol-3-ium  (intracellular)
   Genes: MetaCyc_GH6D_781_MONOMER

17. 5-amino-1-(5-phospho-D-ribosyl)imidazole:carbon-dioxide ligase (ADP-forming) (MNXR590_i), EC 6.3.4.18
   2 H(+) + 5-carboxylatoamino-1-(5-O-phosphonato-D-ribosyl)imidazole(3-) + ADP + phosphate <-> ATP + 5-amino-1-(5-phosphonato-D-ribosyl)imidazol-3-ium + bicarbonate  (intracellular)

18. ATP:carbamate phosphotransferase (MNXR1064_i), EC 2.7.2.2
   2 H(+) + carbamoyl phosphate(2-) + ADP <-> CO(2) + NH4(+) + ATP  (intracellular)

19. Adenine aminohydrolase (MNXR473_i), EC 3.5.4.2
   H(+) + adenine + H2O <-> NH4(+) + hypoxanthine  (intracellular)
   Genes: DehaBAV1_0717 or MetaCyc_GH6D_735_MONOMER

20. IMP:diphosphate phospho-D-ribosyltransferase (MNXR55640_i), EC 2.4.2.8
   hypoxanthine + 5-phosphoribosyl diphosphate <-> diphosphate(3-) + IMP(2-)  (intracellular)
   Genes: DehaBAV1_0677 or DehaBAV1_0718 or MetaCyc_GH6D_693_MONOMER or MetaCyc_GH6D_736_MONOMER

21. Inosine 5'-monophosphate phosphohydrolase (MNXR3873_i), EC 3.1.3.1, 3.1.3.31, 3.1.3.5
   inosine + phosphate <-> IMP(2-) + H2O  (intracellular)
   Genes: DehaBAV1_0723

22. IMP:NAD+ oxidoreductase (MNXR3100_i), EC 1.1.1.205
   H(+) + NADH(2-) + 5'-xanthylate(2-) <-> IMP(2-) + H2O + NAD(+)  (intracellular)
   Genes: DehaBAV1_0365 or MetaCyc_GH6D_372_MONOMER

23. Inosine 5'-triphosphate pyrophosphohydrolase (MNXR3904_i), EC 3.6.1.-, 3.6.1.19, 3.6.1.8
   H2O + ITP(3-) <-> H(+) + diphosphate(3-) + IMP(2-)  (intracellular)
   Genes: DehaBAV1_1035

24. IMP 1,2-hydrolase (decyclizing) (MNXR3099_i), EC 2.1.2.3, 3.5.4.10
   IMP(2-) + H2O <-> 5-formamido-1-(5-phospho-D-ribosyl)imidazole-4-carboxamide(2-)  (intracellular)
   Genes: DehaBAV1_1225 or MetaCyc_GH6D_1263_MONOMER

25. 10-Formyltetrahydrofolate:5'-phosphoribosyl-5-amino-4-imidazolecarboxamide formyltransferase (MNXR588_i), EC 2.1.2.3
   10-formyltetrahydrofolate(2-) + 5-amino-1-(5-phospho-D-ribosyl)imidazole-4-carboxamide(2-) <-> 5-formamido-1-(5-phospho-D-ribosyl)imidazole-4-carboxamide(2-) + (6S)-5,6,7,8-tetrahydrofolate  (intracellular)
   Genes: DehaBAV1_1225 or DehaBAV1_0640 or MetaCyc_GH6D_1263_MONOMER

26. 5-formaminoimidazole-4-carboxamide-1-beta-D-ribofuranosyl 5'-monophosphate synthetase (MNXR589_i), EC 6.3.4.-
   ATP + 5-amino-1-(5-phospho-D-ribosyl)imidazole-4-carboxamide(2-) + formate <-> 5-formamido-1-(5-phospho-D-ribosyl)imidazole-4-carboxamide(2-) + ADP + phosphate  (intracellular)
   Genes: DehaBAV1_1225

27. 10-Formyltetrahydrofolate:5'-phosphoribosylglycinamide formyltransferase (MNXR2551_i), EC 2.1.2.2
   H(+) + N(2)-formyl-N(1)-(5-phospho-D-ribosyl)glycinamide(2-) + (6S)-5,6,7,8-tetrahydrofolate <-> 10-formyltetrahydrofolate(2-) + N(1)-(5-phospho-D-ribosyl)glycinamide(1-)  (intracellular)
   Genes: DehaBAV1_0640 or DehaBAV1_1225

28. 5-Phospho-D-ribosylamine:glycine ligase (ADP-forming) (MNXR4421_i), EC 6.3.4.13
   H(+) + N(1)-(5-phospho-D-ribosyl)glycinamide(1-) + ADP + phosphate <-> glycine + ATP + 5-phosphonato-D-ribosylaminium(1-)  (intracellular)
   Genes: MetaCyc_GH6D_1261_MONOMER

29. ATP:polynucleotide adenylyltransferase (MNXR59150_i), EC 2.7.7.19, 2.7.7.48, 2.7.7.6
   ATP + A 3'-phosphopolynucleotide <-> diphosphate(3-) + A 3'-phosphopolynucleotide  (intracellular)
   Genes: DehaBAV1_0479 or DehaBAV1_0578 or DehaBAV1_0579

30. polyribonucleotide:phosphate adenylyltransferase (MNXR59152_i), EC 2.7.7.8
   A 3'-phosphopolynucleotide + phosphate <-> A 3'-phosphopolynucleotide + ADP  (intracellular)
   Genes: DehaBAV1_0861

31. polyribonucleotide:phosphate guanylyltransferase (MNXR59154_i), EC 2.7.7.8
   A 3'-phosphopolynucleotide + phosphate <-> GDP(2-) + A 3'-phosphopolynucleotide  (intracellular)
   Genes: DehaBAV1_0861

32. GTP:RNA guanylyltransferase (DNA-directed) (MNXR59156_i), EC 2.7.7.48, 2.7.7.6
   A 3'-phosphopolynucleotide + GTP <-> diphosphate(3-) + A 3'-phosphopolynucleotide  (intracellular)
   Genes: DehaBAV1_0479 or DehaBAV1_0578 or DehaBAV1_0579

33. Deoxyadenosine 5'-triphosphate:DNA deoxynucleotidyltransferase (DNA-directed) (MNXR14582_i), EC 2.7.7.7
   diphosphate(3-) + DNA <-> dATP + DNA  (intracellular)
   Genes: DehaBAV1_0044 or DehaBAV1_0511 or DehaBAV1_0559 or DehaBAV1_1036 or DehaBAV1_1200 or DehaBAV1_1265

34. ATP:dADP phosphotransferase (MNXR55765_i), EC 2.7.4.6
   ATP + dADP <-> dATP + ADP  (intracellular)
   Genes: DehaBAV1_0373 or MetaCyc_GH6D_380_MONOMER

35. dATP:pyruvate 2-O-phosphotransferase (MNXR59224_i), EC 2.7.1.40
   pyruvate + dATP <-> H(+) + dADP + phosphoenolpyruvate  (intracellular)
   Genes: DehaBAV1_0373

36. 2'-Deoxyadenosine 5'-diphosphate:oxidized-thioredoxin 2'-oxidoreductase (MNXR55886_i), EC 1.17.4.1
   thioredoxin + ADP <-> thioredoxin disulfide + H2O + dADP  (intracellular)
   Genes: DehaBAV1_0324 or DehaBAV1_0596 or MetaCyc_GH6D_605_MONOMER or MetaCyc_GH6D_329_MONOMER

37. ATP:dAMP phosphotransferase (MNXR55198_i), EC 2.7.4.11, 2.7.4.3
   dADP + ADP <-> ATP + dAMP  (intracellular)
   Genes: DehaBAV1_0472

38. 2'-Deoxyadenosine 5'-monophosphate phosphohydrolase (MNXR3879_i), EC 3.1.3.5
   H2O + dAMP <-> 2'-deoxyadenosine + phosphate  (intracellular)
   Genes: DehaBAV1_0723

39. ATP:deoxyadenosine 5'-phosphotransferase (MNXR1405_i), EC 2.7.1.74, 2.7.1.76
   H(+) + dAMP + ADP <-> ATP + 2'-deoxyadenosine  (intracellular)
   Genes: DehaBAV1_0723

40. ATP:pyruvate 2-O-phosphotransferase (MNXR4545_i), EC 2.7.1.40
   pyruvate + ATP <-> H(+) + ADP + phosphoenolpyruvate  (intracellular)
   Genes: DehaBAV1_0373 or DehaBAV1_0529

41. GTP:pyruvate 2-O-phosphotransferase (MNXR59149_i), EC 2.7.1.40
   H(+) + pyruvate + GTP <-> H(+) + GDP(2-) + phosphoenolpyruvate  (intracellular)
   Genes: DehaBAV1_0373

42. ATP:GMP phosphotransferase (MNXR55568_i), EC 2.7.4.8
   H(+) + GMP(3-) + ATP <-> GDP(2-) + ADP  (intracellular)
   Genes: DehaBAV1_0032 or MetaCyc_GH6D_32_MONOMER

43. ATP:GDP phosphotransferase (MNXR55757_i), EC 2.7.4.6, 2.7.4.8
   H(+) + GTP + ADP <-> ATP + GDP(2-)  (intracellular)
   Genes: DehaBAV1_0373

44. GTP phosphohydrolase (MNXR55786_i), EC 3.6.1.15, 3.6.1.3, 3.6.1.5, 3.6.5.-, 3.6.5.1, 3.6.5.2, 3.6.5.3, 3.6.5.4, 3.6.5.5, 3.6.5.6, 3.6.5.n1
   H(+) + H2O + GTP <-> H(+) + GDP(2-) + phosphate  (intracellular)
   Genes: MetaCyc_GH6D_915_MONOMER or MetaCyc_GH6D_2_MONOMER

45. guanosine-3',5'-bis(diphosphate) 3'-diphosphohydrolase (MNXR55843_i), EC 3.1.7.2
   H(+) + guanosine 3',5'-bis(diphosphate) + H2O <-> diphosphate(3-) + GDP(2-)  (intracellular)
   Genes: MetaCyc_GH6D_5_MONOMER

46. Xanthosine-5'-phosphate:ammonia ligase (AMP-forming) (MNXR2788_i), EC 6.3.4.1, 6.3.5.2
   2 H(+) + diphosphate(3-) + GMP(3-) + AMP <-> NH4(+) + 5'-xanthylate(2-) + ATP  (intracellular)
   Genes: DehaBAV1_0755 or MetaCyc_GH6D_778_MONOMER

47. XMP:pyrophosphate phosphoribosyltransferase (MNXR56050_i), EC 2.4.2.22, 2.4.2.8
   9H-xanthine + 5-phosphoribosyl diphosphate <-> diphosphate(3-) + 5'-xanthylate(2-)  (intracellular)
   Genes: DehaBAV1_0677 or DehaBAV1_0718

48. GMP:diphosphate 5-phospho-alpha-D-ribosyltransferase (MNXR55611_i), EC 2.4.2.22, 2.4.2.7, 2.4.2.8
   guanine + 5-phosphoribosyl diphosphate <-> diphosphate(3-) + GMP(3-)  (intracellular)
   Genes: DehaBAV1_0677 or DehaBAV1_0718 or MetaCyc_GH6D_693_MONOMER or MetaCyc_GH6D_736_MONOMER

49. Guanosine 5'-monophosphate phosphohydrolase (MNXR3882_i), EC 3.1.3.1, 3.1.3.2, 3.1.3.25, 3.1.3.31, 3.1.3.5, 3.1.3.6, 3.6.1.11
   guanosine + phosphate <-> GMP(3-) + H2O  (intracellular)
   Genes: DehaBAV1_0723

50. GTP diphosphohydrolase (diphosphate-forming) (MNXR3897_i), EC 3.5.4.25, 3.6.1.19, 3.6.1.55, 3.6.1.8, 3.6.1.9
   H2O + GTP <-> H(+) + diphosphate(3-) + GMP(3-)  (intracellular)
   Genes: DehaBAV1_1035

51. Deoxyguanosine 5'-triphosphate:DNA deoxynucleotidyltransferase (DNA-directed) (MNXR14583_i), EC 2.7.7.7
   diphosphate(3-) + DNA <-> dGTP(3-) + DNA  (intracellular)
   Genes: DehaBAV1_0044 or DehaBAV1_0511 or DehaBAV1_0559 or DehaBAV1_1036 or DehaBAV1_1200 or DehaBAV1_1265

52. ATP:dGDP phosphotransferase (MNXR55762_i), EC 2.7.4.6
   H(+) + ATP + dGDP <-> dGTP(3-) + ADP  (intracellular)
   Genes: DehaBAV1_0373 or MetaCyc_GH6D_380_MONOMER

53. dGTP:pyruvate 2-O-phosphotransferase (MNXR59293_i), EC 2.7.1.40
   pyruvate + dGTP(3-) <-> H(+) + dGDP + phosphoenolpyruvate  (intracellular)
   Genes: DehaBAV1_0373

54. XTP pyrophosphohydrolase (MNXR3896_i), EC 3.6.1.-, 3.6.1.19
   H(+) + diphosphate(3-) + 5'-xanthylate(2-) <-> XTP(3-) + H2O  (intracellular)
   Genes: DehaBAV1_1035

55. 2'-Deoxyinosine-5'-triphosphate pyrophosphohydrolase (MNXR55792_i), EC 3.6.1.-, 3.6.1.19
   dITP + H2O <-> H(+) + diphosphate(3-) + dIMP  (intracellular)
   Genes: DehaBAV1_1035

56. AMP:diphosphate phospho-D-ribosyltransferase (MNXR54984_i), EC 2.4.2.7, 2.4.2.8
   adenine + 5-phosphoribosyl diphosphate <-> diphosphate(3-) + AMP  (intracellular)

57. Xanthosine 5'-phosphate phosphohydrolase (MNXR3872_i), EC 3.1.3.5
   H2O + 5'-xanthylate(2-) <-> xanthosine + phosphate  (intracellular)
   Genes: DehaBAV1_0723

58. 1-(5'-Phosphoribosyl)-5-amino-4-(N-succinocarboxamide)-imidazole AMP-lyase (MNXR515_i), EC 4.3.2.2
   (2S)-2-[5-amino-1-(5-O-phosphonato-beta-D-ribosyl)imidazole-4-carboxamido]succinate <-> 5-amino-1-(5-phospho-D-ribosyl)imidazole-4-carboxamide(2-) + fumarate(2-)  (intracellular)
   Genes: DehaBAV1_0759 or MetaCyc_GH6D_782_MONOMER

59. 1-(5-Phosphoribosyl)-5-amino-4-carboxyimidazole:L-aspartate ligase (ADP-forming) (MNXR4425_i), EC 6.3.2.6
   H(+) + (2S)-2-[5-amino-1-(5-O-phosphonato-beta-D-ribosyl)imidazole-4-carboxamido]succinate + ADP + phosphate <-> ATP + L-aspartate(1-) + 5-amino-1-(5-phosphonato-D-ribosyl)imidazole-4-carboxylate  (intracellular)
   Genes: DehaBAV1_0760 or MetaCyc_GH6D_783_MONOMER

60. 5-carboxyamino-1-(5-phospho-D-ribosyl)imidazole carboxymutase (MNXR591_i), EC 5.4.99.18
   5-amino-1-(5-phosphonato-D-ribosyl)imidazole-4-carboxylate <-> 5-carboxylatoamino-1-(5-O-phosphonato-D-ribosyl)imidazole(3-)  (intracellular)
   Genes: DehaBAV1_0758 or MetaCyc_GH6D_781_MONOMER

61. ATP:ADP phosphatransferase (MNXR883_i), EC 2.4.2.12, 2.7.4.6, 3.6.4.10
   ATP + ADP <-> ATP + ADP  (intracellular)
   Genes: DehaBAV1_0373

62. ATP:AMP phosphotransferase (MNXR479_i), EC 2.7.4.3
   AMP + ATP <-> 2 ADP  (intracellular)
   Genes: DehaBAV1_0472 or MetaCyc_GH6D_480_MONOMER

63. ATP:IDP phosphotransferase (MNXR55766_i), EC 2.7.4.6
   H(+) + ATP + IDP <-> ITP(3-) + ADP  (intracellular)
   Genes: DehaBAV1_0373

64. ATP:dIDP phosphotransferase (MNXR55758_i), EC 2.7.4.6
   dIDP + ATP <-> dITP + ADP  (intracellular)
   Genes: DehaBAV1_0373

65. ATP:adenosine 5'-phosphotransferase (MNXR486_i), EC 2.7.1.20, 2.7.1.74
   H(+) + AMP + ADP <-> adenosine + ATP  (intracellular)
   Genes: DehaBAV1_0723

66. Adenosine 5'-monophosphate phosphohydrolase (MNXR3880_i), EC 3.1.3.1, 3.1.3.2, 3.1.3.31, 3.1.3.5, 3.1.3.6, 3.6.1.11, 3.6.1.5, 3.6.1.9
   adenosine + phosphate <-> AMP + H2O  (intracellular)
   Genes: DehaBAV1_0723

67. Adenosine:phosphate alpha-D-ribosyltransferase (MNXR4522_i), EC 2.4.2.1, 2.4.2.28
   adenosine + phosphate <-> adenine + alpha-D-ribose 1-phosphate(2-)  (intracellular)

68. guanosine:phosphate alpha-D-ribosyltransferase (MNXR4524_i), EC 2.4.2.1, 2.4.2.15
   guanine + alpha-D-ribose 1-phosphate(2-) <-> guanosine + phosphate  (intracellular)

69. ATP phosphohydrolase (MNXR892_i), EC 3.6.3.6
   H2O + ATP <-> H(+) + ADP + phosphate  (intracellular)
   Genes: MetaCyc_GH6D_1273_MONOMER or MetaCyc_GH6D_53_MONOMER or MetaCyc_GH6D_213_MONOMER or MetaCyc_GH6D_1258_MONOMER

70. guanosine 3'-diphosphate 5'-triphosphate 5'-phosphohydrolase (MNXR55609_i), EC 3.6.1.11, 3.6.1.40
   2 H(+) + guanosine 3',5'-bis(diphosphate) + phosphate <-> H(+) + guanosine 3'-diphosphate 5'-triphosphate + H2O  (intracellular)

71. ATP:GTP 3'-diphosphotransferase (MNXR55610_i), EC 2.7.6.5
   H(+) + AMP + guanosine 3'-diphosphate 5'-triphosphate <-> ATP + GTP  (intracellular)
   Genes: DehaBAV1_0005 or MetaCyc_GH6D_5_MONOMER

Genes: DehaBAV1_0412, MetaCyc_GH6D_420_MONOMER, DehaBAV1_0324, DehaBAV1_0596, MetaCyc_GH6D_605_MONOMER, DehaBAV1_1222, MetaCyc_GH6D_1260_MONOMER, DehaBAV1_1223, MetaCyc_GH6D_1261_MONOMER, DehaBAV1_1225, DehaBAV1_0640, MetaCyc_GH6D_1263_MONOMER, DehaBAV1_0759, MetaCyc_GH6D_782_MONOMER, DehaBAV1_0760, MetaCyc_GH6D_783_MONOMER, DehaBAV1_0861, DehaBAV1_0479, DehaBAV1_0578, DehaBAV1_0579, DehaBAV1_0044, DehaBAV1_0511, DehaBAV1_0559, DehaBAV1_1036, DehaBAV1_1200, DehaBAV1_1265, DehaBAV1_0373, MetaCyc_GH6D_380_MONOMER, MetaCyc_GH6D_329_MONOMER, DehaBAV1_0472, MetaCyc_GH6D_480_MONOMER, DehaBAV1_0867, MetaCyc_GH6D_894_MONOMER, DehaBAV1_0723, DehaBAV1_0717, MetaCyc_GH6D_735_MONOMER, DehaBAV1_0365, MetaCyc_GH6D_372_MONOMER, DehaBAV1_0755, MetaCyc_GH6D_778_MONOMER, MetaCyc_GH6D_582_MONOMER, DehaBAV1_0677, DehaBAV1_0718, MetaCyc_GH6D_693_MONOMER, MetaCyc_GH6D_736_MONOMER, DehaBAV1_0032, MetaCyc_GH6D_32_MONOMER, DehaBAV1_0005, MetaCyc_GH6D_5_MONOMER, DehaBAV1_0360, DehaBAV1_0361, MetaCyc_GH6D_366_MONOMER, MetaCyc_GH6D_367_MONOMER, DehaBAV1_1035, DehaBAV1_0528, DehaBAV1_0433, DehaBAV1_0758, MetaCyc_GH6D_781_MONOMER, DehaBAV1_0529, MetaCyc_GH6D_915_MONOMER, MetaCyc_GH6D_2_MONOMER, MetaCyc_GH6D_1273_MONOMER, MetaCyc_GH6D_53_MONOMER, MetaCyc_GH6D_213_MONOMER, MetaCyc_GH6D_1258_MONOMER